Cyanoamino acid metabolism - Amycolatopsis sp. CA-230715
KEGG pathway amyz00460
Organism: Amycolatopsis sp. CA-230715 (Prokaryotes > Bacteria > Actinomycetota > Amycolatopsis)
Derived from the reference map by orthology, which does not show that the pathway is active here.
Only part of this genome's gene assignments is listed here.
Class: Metabolism > Metabolism of other amino acids

Reactions:
L-Asparagine => L-Aspartate. L-Asparagine + H2O <=> L-Aspartate + Ammonia (R00485, EC 3.5.1.1). Catalysed by L-asparaginase: ansA (HUW46_07197).
3-Cyano-L-alanine => gamma-Glutamyl-beta-cyanoalanine. 3-Cyano-L-alanine + L-Glutamate <=> gamma-Glutamyl-beta-cyanoalanine + H2O (R03970, EC 2.3.2.2). Catalysed by gamma-glutamyltranspeptidase / glutathione hydrolase: ggt (HUW46_07796), ywrD (HUW46_08321).
3-Aminopropiononitrile => gamma-Glutamyl-beta-aminopropiononitrile. 3-Aminopropiononitrile + L-Glutamate <=> gamma-Glutamyl-beta-aminopropiononitrile + H2O (R03971, EC 2.3.2.2). Catalysed by gamma-glutamyltranspeptidase / glutathione hydrolase: ggt, ywrD.
Dhurrin => (S)-4-Hydroxymandelonitrile. Dhurrin + H2O <=> (S)-4-Hydroxymandelonitrile + beta-D-Glucose (R10035, EC 3.2.1.21). Catalysed by beta-glucosidase: HUW46_02763, bglB (HUW46_06697), nagZ_3 (HUW46_06792); beta-glucosidase: bglA_2 (HUW46_03769), bglA_3 (HUW46_04661).
Glycine <=> L-Serine. 5,10-Methylenetetrahydrofolate + Glycine + H2O <=> Tetrahydrofolate + L-Serine (R00945, EC 2.1.2.1). Catalysed by glycine hydroxymethyltransferase: glyA2 (HUW46_01595), glyA (HUW46_04856).
Prunasin => Mandelonitrile. Prunasin + H2O <=> Mandelonitrile + D-Glucose (R02558, EC 3.2.1.21). Catalysed by beta-glucosidase: HUW46_02763, bglB, nagZ_3; beta-glucosidase: bglA_2, bglA_3.
Amygdalin => Prunasin. Prunasin + D-Glucose <=> Amygdalin + H2O (R02985, EC 3.2.1.21). Catalysed by beta-glucosidase: HUW46_02763, bglB, nagZ_3; beta-glucosidase: bglA_2, bglA_3.
Lotaustralin => (2R)-2-Hydroxy-2-methylbutanenitrile. Lotaustralin + H2O <=> (2R)-2-Hydroxy-2-methylbutanenitrile + beta-D-Glucose (R10039, EC 3.2.1.21). Catalysed by beta-glucosidase: HUW46_02763, bglB, nagZ_3; beta-glucosidase: bglA_2, bglA_3.
Linamarin => Acetone cyanohydrin. Linamarin + H2O <=> Acetone cyanohydrin + beta-D-Glucose (R10040, EC 3.2.1.21). Catalysed by beta-glucosidase: HUW46_02763, bglB, nagZ_3; beta-glucosidase: bglA_2, bglA_3.
